Cardiolipin Biosynthesis CL(i-12:0/a-13:0/i-18:0/i-13:0) (SMP0049667, PW050575)

Organism: Homo sapiens
Category: Disease

Summary
Cardiolipin (CL) is an important component of the inner mitochondrial membrane where it constitutes about 20% of the total lipid composition. It is essential for the optimal function of numerous enzymes that are involved in mitochondrial energy metabolism. (Wikipedia) Cardiolipin biosynthesis occurs mainly in the mitochondria, but there also exists an alternative synthesis route for CDP-diacylglycerol that takes place in the endoplasmic reticulum. This second route may supplement this pathway. All membrane-localized enzymes are coloured dark green in the image. First, dihydroxyacetone phosphate (or glycerone phosphate) from glycolysis is used by the cytosolic enzyme glycerol-3-phosphate dehydrogenase [NAD(+)] to synthesize sn-glycerol 3-phosphate. Second, the mitochondrial outer membrane enzyme glycerol-3-phosphate acyltransferase esterifies an acyl-group to the sn-1 position of sn-glycerol 3-phosphate to form 1-acyl-sn-glycerol 3-phosphate (lysophosphatidic acid or LPA). Third, the enzyme 1-acyl-sn-glycerol-3-phosphate acyltransferase converts LPA into phosphatidic acid (PA or 1,2-diacyl-sn-glycerol 3-phosphate) by esterifying an acyl-group to the sn-2 position of the glycerol backbone. PA is then transferred to the inner mitochondrial membrane to continue cardiolipin synthesis. Fourth, magnesium-dependent phosphatidate cytidylyltransferase catalyzes the conversion of PA into CDP-diacylglycerol. Fifth, CDP-diacylglycerol--glycerol-3-phosphate 3-phosphatidyltransferase synthesizes phosphatidylglycerophosphate (PGP). Sixth, phosphatidylglycerophosphatase and protein-tyrosine phosphatase dephosphorylates PGP to form phosphatidylglycerol (PG). Last, cardiolipin synthase catalyzes the synthesis of cardiolipin by transferring a phosphatidyl group from a second CDP-diacylglycerol to PG. It requires a divalent metal cation cofactor. Newly synthesized cardiolipins undergo remodeling, a process carried out by the enzyme tafazzin. A mutated tafazzin gene disrupts this post-synthetic remodeling and causes Barth syndrome (BTHS), an X-linked human disease (PMID: 16973164). BTHS patients seem to lack acyl specificity and consequently, many potential cardiolipin species can exist (PMID: 16226238).

Reactions
1. NADH + Dihydroxyacetone phosphate + Hydrogen Ion => NAD + Glycerol 3-phosphate; enzyme: Glycerol-3-phosphate dehydrogenase [NAD(+)], cytoplasmic (GPD1)
2. Isododecanoyl-CoA + Glycerol 3-phosphate => Coenzyme A + LPA(i-12:0/0:0); enzyme: Glycerol-3-phosphate acyltransferase 1, mitochondrial (GPAM)
3. LPA(i-12:0/0:0) + Anteisotridecanoyl-CoA => Coenzyme A + PA(i-12:0/a-13:0); enzyme: 1-acyl-sn-glycerol-3-phosphate acyltransferase epsilon (AGPAT5)
4. Cytidine triphosphate + PA(i-12:0/a-13:0) => CDP-DG(i-12:0/a-13:0) + Pyrophosphate; enzyme: Phosphatidate cytidylyltransferase 2 (CDS2); EC 2.7.7.41
5. CDP-DG(i-12:0/a-13:0) + Glycerol 3-phosphate => Cytidine monophosphate + PGP(i-12:0/a-13:0); enzyme: CDP-diacylglycerol--glycerol-3-phosphate 3-phosphatidyltransferase, mitochondrial (PGS1); EC 2.7.8.5
6. Water + PGP(i-12:0/a-13:0) => PG(i-12:0/a-13:0) + Phosphate; enzyme: Phosphatidylglycerophosphatase and protein-tyrosine phosphatase 1 (PTPMT1)
7. CDP-DG(i-18:0/i-13:0) + PG(i-12:0/a-13:0) => Cytidine monophosphate + CL(i-12:0/a-13:0/i-18:0/i-13:0); enzyme: Cardiolipin synthase (CRLS1)

Linked pathways
Glycolysis via Dihydroxyacetone phosphate

Proteins
Phosphatidate cytidylyltransferase 2 (CDS2, O95674); Cardiolipin synthase (CRLS1, Q9UJA2); CDP-diacylglycerol--glycerol-3-phosphate 3-phosphatidyltransferase, mitochondrial (PGS1, Q32NB8); Glycerol-3-phosphate acyltransferase 1, mitochondrial (GPAM, Q9HCL2); Glycerol-3-phosphate dehydrogenase [NAD(+)], cytoplasmic (GPD1, P21695); Phosphatidylglycerophosphatase and protein-tyrosine phosphatase 1 (PTPMT1, Q8WUK0); 1-acyl-sn-glycerol-3-phosphate acyltransferase epsilon (AGPAT5, Q9NUQ2)

Metabolites
Anteisotridecanoyl-CoA; CDP-DG(i-12:0/a-13:0); CDP-DG(i-18:0/i-13:0); CL(i-12:0/a-13:0/i-18:0/i-13:0); Coenzyme A; Cytidine monophosphate; Cytidine triphosphate; Dihydroxyacetone phosphate; Glycerol 3-phosphate; Hydrogen Ion; Isododecanoyl-CoA; LPA(i-12:0/0:0); NAD; NADH; PA(i-12:0/a-13:0); PG(i-12:0/a-13:0); PGP(i-12:0/a-13:0); Phosphate; Pyrophosphate; Water

References
PMID 16678169, PMID 21173190, PMID 22409430, PMID 18238778, PMID 16460752, PMID 24549054, PMID 7772607, PMID 14702039, PMID 17974005